One subsystem of ecModel_batch (SysBioChalmers/EnzymeConstrained_humanModels), a genome-scale metabolic model of Homo sapiens: 10 reactions and 5 genes.

1. Retinyl Ester Hydrolase (11-Cis)
   fatty acid-retinol pool + H2O → 11-cis-retinol + H+ + R Total 2 Position  (cytosol)

2. RE1905, EC 2.5.1.18
   11-cis-retinal + H+ + NADPH + O2 → 4-OH-9-cis-retinal + H2O + NADP+  (cytosol)

3. Retinol Dehydrogenase (9-Cis, NADPH) (arm)
   9-cis-retinol + NADP+ → pmet_RDH2a  (cytosol)
   Genes: RDH11 or RDH13 or SDR16C5 or RDH14

4. Retinol Dehydrogenase (9-Cis, NADPH) (No1)
   0.15432 prot_Q8TC12 [extracellular] + pmet_RDH2a [cytosol] → 9-cis-retinal [cytosol] + H+ [cytosol] + NADPH [cytosol]
   Genes: RDH11

5. RE1906, EC 2.5.1.18
   9-cis-retinal + H+ + NADPH + O2 → 4-OH-retinal + H2O + NADP+  (cytosol)

6. Retinol Dehydrogenase (9-Cis, NADPH) (No2)
   1.1067e-06 prot_Q8NBN7 [extracellular] + pmet_RDH2a [cytosol] → 9-cis-retinal [cytosol] + H+ [cytosol] + NADPH [cytosol]
   Genes: RDH13

7. Retinol Dehydrogenase (9-Cis, NADPH) (No3)
   0.013889 prot_Q8N3Y7 [extracellular] + pmet_RDH2a [cytosol] → 9-cis-retinal [cytosol] + H+ [cytosol] + NADPH [cytosol]
   Genes: SDR16C5

8. Retinol Dehydrogenase (9-Cis, NADPH) (No4)
   1.1067e-06 prot_Q9HBH5 [extracellular] + pmet_RDH2a [cytosol] → 9-cis-retinal [cytosol] + H+ [cytosol] + NADPH [cytosol]
   Genes: RDH14

9. Retinol Acyltransferase, EC 2.3.1.76
   retinol + R Total 2 Coenzyme A → CoA + Fatty Acid Retinol  (cytosol)

10. Retinyl Ester Hydrolase (No1)
   H2O [cytosol] + Fatty Acid Retinol [cytosol] + 3.1095e-08 prot_P41247 [extracellular] → H+ [cytosol] + retinol [cytosol] + R Total 2 Position [cytosol]
   Genes: PNPLA4

Genes: RDH11, RDH13, SDR16C5, RDH14, PNPLA4

Subsystem: Vitamin A metabolism